Pathway: Nucleotide metabolism - Staphylococcus auricularis
KEGG pathway saul01232
Organism: Staphylococcus auricularis (Prokaryotes > Bacteria > Bacilli > Staphylococcus)
Derived from the reference map by orthology, which does not show that the pathway is active here.
Class: Pathway map

Deoxyribonucleotide biosynthesis, ADP/GDP/CDP/UDP => dATP/dGTP/dCTP/dUTP (module M00053, complete in this genome)
1. ADP => dADP. dADP + Thioredoxin disulfide + H2O <=> Thioredoxin + ADP (R02017, EC 1.17.4.1). Catalysed by ribonucleoside-diphosphate reductase alpha chain: nrdE (I6G39_09115); ribonucleoside-diphosphate reductase beta chain: nrdF (I6G39_09110).
2. dADP <=> dATP. ATP + dADP <=> ADP + dATP (R01137, EC 2.7.4.6). Catalysed by nucleoside-diphosphate kinase: ndk (I6G39_06185).
3. New starting compound: GDP => dGDP. dGDP + Thioredoxin disulfide + H2O <=> GDP + Thioredoxin (R02019, EC 1.17.4.1). Catalysed by ribonucleoside-diphosphate reductase alpha chain: nrdE; ribonucleoside-diphosphate reductase beta chain: nrdF.
4. dGDP <=> dGTP. ATP + dGDP <=> ADP + dGTP (R01857, EC 2.7.4.6). Catalysed by nucleoside-diphosphate kinase: ndk.
5. New starting compound: CDP => dCDP. dCDP + Thioredoxin disulfide + H2O <=> Thioredoxin + CDP (R02024, EC 1.17.4.1). Catalysed by ribonucleoside-diphosphate reductase alpha chain: nrdE; ribonucleoside-diphosphate reductase beta chain: nrdF.
6. dCDP <=> dCTP. ATP + dCDP <=> ADP + dCTP (R02326, EC 2.7.4.6). Catalysed by nucleoside-diphosphate kinase: ndk.
7. New starting compound: UDP <=> dUDP. dUDP + Thioredoxin disulfide + H2O <=> Thioredoxin + UDP (R02018, EC 1.17.4.1). Catalysed by ribonucleoside-diphosphate reductase alpha chain: nrdE; ribonucleoside-diphosphate reductase beta chain: nrdF.
8. dUDP <=> dUTP. ATP + dUDP <=> ADP + dUTP (R02331, EC 2.7.4.6). Catalysed by nucleoside-diphosphate kinase: ndk.

Guanine ribonucleotide biosynthesis, IMP => GDP,GTP (module M00050, complete in this genome)
1. IMP => Xanthosine 5'-phosphate. IMP + NAD+ + H2O <=> Xanthosine 5'-phosphate + NADH + H+ (R01130, EC 1.1.1.205). Catalysed by IMP dehydrogenase: guaB (I6G39_01150).
2. Xanthosine 5'-phosphate => GMP. ATP + Xanthosine 5'-phosphate + Ammonia <=> AMP + Diphosphate + GMP (R01230, EC 6.3.5.2). Catalysed by GMP synthase (glutamine-hydrolysing): guaA (I6G39_01155). Alternatively: ATP + Xanthosine 5'-phosphate + L-Glutamine + H2O <=> AMP + Diphosphate + GMP + L-Glutamate (R01231, EC 6.3.5.2). Catalysed by GMP synthase (glutamine-hydrolysing): guaA.
3. GMP <=> GDP. ATP + GMP <=> ADP + GDP (R00332, EC 2.7.4.8). Catalysed by guanylate kinase: gmk (I6G39_07370).
4. GDP <=> GTP. ATP + GDP <=> ADP + GTP (R00330, EC 2.7.4.6). Catalysed by nucleoside-diphosphate kinase: ndk.

Pyrimidine ribonucleotide biosynthesis, UMP => UDP/UTP,CDP/CTP (module M00052, complete in this genome)
1. UMP <=> UDP. ATP + UMP <=> ADP + UDP (R00158, EC 2.7.4.22). Catalysed by uridylate kinase: I6G39_07115.
2. UDP <=> UTP. ATP + UDP <=> ADP + UTP (R00156, EC 2.7.4.6). Catalysed by nucleoside-diphosphate kinase: ndk.
3. UTP => CTP. ATP + UTP + Ammonia <=> ADP + Orthophosphate + CTP (R00571, EC 6.3.4.2). Catalysed by CTP synthase: I6G39_03370. Alternatively: ATP + UTP + L-Glutamine + H2O <=> ADP + Orthophosphate + CTP + L-Glutamate (R00573, EC 6.3.4.2). Catalysed by CTP synthase: I6G39_03370.
4. CTP <=> CDP. ATP + CDP <=> ADP + CTP (R00570, EC 2.7.4.6). Catalysed by nucleoside-diphosphate kinase: ndk.

Adenine ribonucleotide biosynthesis, IMP => ADP,ATP (module M00049, complete in this genome)
1. IMP => N6-(1,2-Dicarboxyethyl)-AMP. GTP + IMP + L-Aspartate <=> GDP + Orthophosphate + N6-(1,2-Dicarboxyethyl)-AMP (R01135, EC 6.3.4.4). Catalysed by adenylosuccinate synthase: I6G39_00535.
2. N6-(1,2-Dicarboxyethyl)-AMP => AMP. N6-(1,2-Dicarboxyethyl)-AMP <=> Fumarate + AMP (R01083, EC 4.3.2.2). Catalysed by adenylosuccinate lyase: purB (I6G39_03980).
3. AMP <=> ADP. ATP + AMP <=> 2 ADP (R00127, EC 2.7.4.3). Catalysed by adenylate kinase: I6G39_02995.
4. ADP <=> ATP. ATP + NDP <=> ADP + Nucleoside triphosphate (R00331, EC 2.7.4.6). Catalysed by nucleoside-diphosphate kinase: ndk.

Pyrimidine deoxyribonucleotide biosynthesis, UDP => dTTP (module M00938, partly present)
1. UDP <=> dUDP. Reaction R02018 (nrdE, nrdF), as in step 7 of module M00053.
2. dUDP <=> dUTP. Reaction R02331 (ndk), as in step 8 of module M00053.
3. dUTP => dUMP. Reaction R02100. No gene is listed for this step.
4. dUMP => dTMP. dUMP + 5,10-Methylenetetrahydrofolate <=> Dihydrofolate + dTMP (R02101, EC 2.1.1.45). Catalysed by thymidylate synthase: I6G39_06370.
5. dTMP => dTDP. ATP + dTMP <=> ADP + dTDP (R02094, EC 2.7.4.9). Catalysed by dTMP kinase: I6G39_01390.
6. dTDP <=> dTTP. ATP + dTDP <=> ADP + dTTP (R02093, EC 2.7.4.6). Catalysed by nucleoside-diphosphate kinase: ndk.

Further reactions
Adenosine => Inosine. Adenosine + H2O <=> Inosine + Ammonia (R01560, EC 3.5.4.4). Catalysed by purine-nucleoside/S-methyl-5'-thioadenosine phosphorylase / adenosine deaminase: pgeF (I6G39_07470).
Inosine <=> Hypoxanthine. Inosine + Orthophosphate <=> Hypoxanthine + alpha-D-Ribose 1-phosphate (R01863, EC 2.4.2.1). Catalysed by purine-nucleoside phosphorylase: deoD (I6G39_03310); purine-nucleoside/S-methyl-5'-thioadenosine phosphorylase / adenosine deaminase: pgeF.
Guanosine <=> Guanine. Guanosine + Orthophosphate <=> Guanine + alpha-D-Ribose 1-phosphate (R02147, EC 2.4.2.1). Catalysed by purine-nucleoside phosphorylase: deoD; purine-nucleoside/S-methyl-5'-thioadenosine phosphorylase / adenosine deaminase: pgeF.
Adenine <=> AMP. AMP + Diphosphate <=> Adenine + 5-Phospho-alpha-D-ribose 1-diphosphate (R00190, EC 2.4.2.7). Catalysed by adenine phosphoribosyltransferase: I6G39_05420.
Hypoxanthine => IMP. IMP + Diphosphate <=> Hypoxanthine + 5-Phospho-alpha-D-ribose 1-diphosphate (R01132, EC 2.4.2.8). Catalysed by hypoxanthine phosphoribosyltransferase: hpt (I6G39_01530).
GMP => IMP. IMP + Ammonia + NADP+ <=> GMP + NADPH + H+ (R01134, EC 1.7.1.7). Catalysed by GMP reductase: guaC (I6G39_06785).
Deoxyguanosine => dGMP. ATP + Deoxyguanosine <=> ADP + dGMP (R01967, EC 2.7.1.113). Catalysed by deoxyguanosine kinase: I6G39_01870.
Deoxyguanosine <=> Guanine. Deoxyguanosine + Orthophosphate <=> Guanine + 2-Deoxy-D-ribose 1-phosphate (R01969, EC 2.4.2.1). Catalysed by purine-nucleoside phosphorylase: deoD.
Guanine => GMP. GMP + Diphosphate <=> Guanine + 5-Phospho-alpha-D-ribose 1-diphosphate (R01229, EC 2.4.2.22, 2.4.2.8). Catalysed by hypoxanthine phosphoribosyltransferase: hpt; xanthine phosphoribosyltransferase: xpt (I6G39_01140).
dGMP <=> dGDP. ATP + dGMP <=> ADP + dGDP (R02090, EC 2.7.4.8). Catalysed by guanylate kinase: gmk.
Uracil => UMP. UMP + Diphosphate <=> Uracil + 5-Phospho-alpha-D-ribose 1-diphosphate (R00966, EC 2.4.2.9). Catalysed by uracil phosphoribosyltransferase: upp (I6G39_03440); pyrimidine operon attenuation protein / uracil phosphoribosyltransferase: pyrR (I6G39_07425).
Uridine => UMP. ATP + Uridine <=> ADP + UMP (R00964, EC 2.7.1.48). Catalysed by uridine kinase: udk (I6G39_05530).
Uridine => UMP. GTP + Uridine <=> GDP + UMP (R00968, EC 2.7.1.48). Catalysed by uridine kinase: udk.
Uridine <=> Uracil. Uridine + Orthophosphate <=> Uracil + alpha-D-Ribose 1-phosphate (R01876, EC 2.4.2.2). Catalysed by pyrimidine-nucleoside phosphorylase: I6G39_03320.
Cytidine => CMP. ATP + Cytidine <=> ADP + CMP (R00513, EC 2.7.1.48). Catalysed by uridine kinase: udk.
CMP <=> CDP. ATP + CMP <=> ADP + CDP (R00512, EC 2.7.4.25). Catalysed by CMP/dCMP kinase: I6G39_06120.
Cytidine => CMP. GTP + Cytidine <=> GDP + CMP (R00517, EC 2.7.1.48). Catalysed by uridine kinase: udk.
Cytidine <=> Cytosine. Cytidine + Orthophosphate <=> Cytosine + alpha-D-Ribose 1-phosphate (R02296, EC 2.4.2.2). Catalysed by pyrimidine-nucleoside phosphorylase: I6G39_03320.
dCMP => dUMP. dCMP + H2O <=> dUMP + Ammonia (R01663, EC 3.5.4.12). Catalysed by dCMP deaminase: I6G39_05620.
dUMP => dUDP. ATP + dUMP <=> ADP + dUDP (R02098, EC 2.7.4.9). Catalysed by dTMP kinase: I6G39_01390.
Deoxyuridine => dUMP. ATP + Deoxyuridine <=> ADP + dUMP (R02099, EC 2.7.1.21). Catalysed by thymidine kinase: I6G39_03405.
Deoxycytidine => dCMP. ATP + Deoxycytidine <=> ADP + dCMP (R01666, EC 2.7.1.74). Catalysed by deoxyadenosine/deoxycytidine kinase: I6G39_01865.
dCMP <=> dCDP. ATP + dCMP <=> ADP + dCDP (R01665, EC 2.7.4.25). Catalysed by CMP/dCMP kinase: I6G39_06120.
Thymidine => dTMP. ATP + Thymidine <=> ADP + dTMP (R01567, EC 2.7.1.21). Catalysed by thymidine kinase: I6G39_03405.
Thymidine <=> Thymine. Thymidine + Orthophosphate <=> Thymine + 2-Deoxy-D-ribose 1-phosphate (R01570, EC 2.4.2.2). Catalysed by pyrimidine-nucleoside phosphorylase: I6G39_03320.
Adenosine <=> Adenine. Adenosine + Orthophosphate <=> Adenine + alpha-D-Ribose 1-phosphate (R01561, EC 2.4.2.1). Catalysed by purine-nucleoside phosphorylase: deoD; purine-nucleoside/S-methyl-5'-thioadenosine phosphorylase / adenosine deaminase: pgeF.
Xanthine => Xanthosine 5'-phosphate. Xanthosine 5'-phosphate + Diphosphate <=> Xanthine + 5-Phospho-alpha-D-ribose 1-diphosphate (R02142, EC 2.4.2.22, 2.4.2.8). Catalysed by hypoxanthine phosphoribosyltransferase: hpt; xanthine phosphoribosyltransferase: xpt.
Xanthosine <=> Xanthine. Xanthosine + Orthophosphate <=> Xanthine + alpha-D-Ribose 1-phosphate (R02297, EC 2.4.2.1). Catalysed by purine-nucleoside phosphorylase: deoD.
XTP => Xanthosine 5'-phosphate. XTP + H2O <=> Xanthosine 5'-phosphate + Diphosphate (R02720, EC 3.6.1.66). Catalysed by XTP/dITP diphosphohydrolase: I6G39_07555.
dIDP <=> dITP. ATP + dIDP <=> ADP + dITP (R03530, EC 2.7.4.6). Catalysed by nucleoside-diphosphate kinase: ndk.
dITP => 2'-Deoxyinosine 5'-phosphate. dITP + H2O <=> 2'-Deoxyinosine 5'-phosphate + Diphosphate (R03531, EC 3.6.1.66). Catalysed by XTP/dITP diphosphohydrolase: I6G39_07555.
Deoxyinosine <=> Hypoxanthine. Deoxyinosine + Orthophosphate <=> Hypoxanthine + 2-Deoxy-D-ribose 1-phosphate (R02748, EC 2.4.2.1). Catalysed by purine-nucleoside phosphorylase: deoD.
IDP <=> ITP. ATP + IDP <=> ADP + ITP (R00722, EC 2.7.4.6). Catalysed by nucleoside-diphosphate kinase: ndk.
dAMP <=> dADP. ATP + dAMP <=> ADP + dADP (R01547, EC 2.7.4.3). Catalysed by adenylate kinase: I6G39_02995.
Deoxyadenosine => dAMP. ATP + Deoxyadenosine <=> ADP + dAMP (R02089, EC 2.7.1.76). Catalysed by deoxyadenosine/deoxycytidine kinase: I6G39_01865.
Deoxyadenosine <=> Adenine. Deoxyadenosine + Orthophosphate <=> Adenine + 2-Deoxy-D-ribose 1-phosphate (R02557, EC 2.4.2.1). Catalysed by purine-nucleoside phosphorylase: deoD.

Modules complete in this genome
Adenine ribonucleotide biosynthesis, IMP => ADP,ATP (M00049)
Guanine ribonucleotide biosynthesis, IMP => GDP,GTP (M00050)
Pyrimidine ribonucleotide biosynthesis, UMP => UDP/UTP,CDP/CTP (M00052)
Deoxyribonucleotide biosynthesis, ADP/GDP/CDP/UDP => dATP/dGTP/dCTP/dUTP (M00053)
